One subsystem of AGORA2 Klebsiella sp M5al, a genome-scale metabolic model of Klebsiella sp M5al, version 2.01: 11 reactions and 17 genes.
Reactions are grouped by the subsystem they have in other AGORA2 strains.

reaction | equation | compartment | EC | gene rule | PMID
galactonate dehydratase | D-Galactonate -> 2-Dehydro-3-deoxy-D-galactonate + H2O | cytoplasm | 4.2.1.6 | Klebsiella_sp_M5al__.RAST.CDS.5580 | -
2-dehydro-3-deoxygalactonokinase | 2-Dehydro-3-deoxy-D-galactonate + ATP -> 2-Dehydro-3-deoxy-D-galactonate 6-phosphate + ADP + H+ | cytoplasm | 2.7.1.58 | Klebsiella_sp_M5al__.RAST.CDS.752 or Klebsiella_sp_M5al__.RAST.CDS.5582 | -
2-dehydro-3-deoxy-6-phosphogalactonate aldolase | 2-Dehydro-3-deoxy-D-galactonate 6-phosphate <-> Glyceraldehyde 3-phosphate + Pyruvate | cytoplasm | 4.1.2.21 | Klebsiella_sp_M5al__.RAST.CDS.5581 or Klebsiella_sp_M5al__.RAST.CDS.753 | -
Tagatose-bisphosphate aldolase | D-Tagatose 1,6-biphosphate <-> Dihydroxyacetone phosphate + Glyceraldehyde 3-phosphate | cytoplasm | 4.1.2.40 | Klebsiella_sp_M5al__.RAST.CDS.106 or Klebsiella_sp_M5al__.RAST.CDS.5507 or Klebsiella_sp_M5al__.RAST.CDS.5506 | -
Galactitol-1-phosphate dehydrogenase | Galactitol 1-phosphate + NAD+ <-> H+ + NADH + D-Tagatose 6-phosphate | cytoplasm | 1.1.1.251 | Klebsiella_sp_M5al__.RAST.CDS.4986 | -
b-galactosidase | H2O + Lactose -> D-Galactose + D-glucose | cytoplasm | 3.2.1.23 | Klebsiella_sp_M5al__.RAST.CDS.1311 or Klebsiella_sp_M5al__.RAST.CDS.517 or Klebsiella_sp_M5al__.RAST.CDS.3073 | -
Galactokinase | ATP + D-Galactose -> ADP + D-galactopyranose 1-phosphate + H+ | cytoplasm | 2.7.1.6 | Klebsiella_sp_M5al__.RAST.CDS.1677 | -
Galactose-1-Phosphate Uridylyltransferase | D-galactopyranose 1-phosphate + H+ + UTP <-> Diphosphate + UDP-D-galactose(2-) | cytoplasm | 2.7.7.10, 2.7.7.64 | Klebsiella_sp_M5al__.RAST.CDS.1678 | -
UDPglucose 4-Epimerase | UDPglucose <-> UDP-D-galactose(2-) | cytoplasm | 5.1.3.2 | Klebsiella_sp_M5al__.RAST.CDS.1679 | -
UDPglucose-Hexose-1-Phosphate Uridylyltransferase | D-galactopyranose 1-phosphate + UDPglucose <-> D-Glucose 1-phosphate + UDP-D-galactose(2-) | cytoplasm | 2.7.7.12 | - | -
UTP-Glucose-1-Phosphate Uridylyltransferase | D-Glucose 1-phosphate + H+ + UTP <-> Diphosphate + UDPglucose | cytoplasm | 2.7.7.9 | Klebsiella_sp_M5al__.RAST.CDS.3459 or Klebsiella_sp_M5al__.RAST.CDS.3826 | -

Subsystem: Galactose metabolism